Valine, leucine and isoleucine biosynthesis in Escherichia coli O103:H2 (strain 12009 / EHEC)
Subsystem of Path2Models BMID000000141519, a genome-scale metabolic model of Escherichia coli O103:H2 (strain 12009 / EHEC). It holds 24 reactions and 28 genes.
The model assigns no subsystems; reactions are grouped by the KEGG pathway of their KEGG reaction, so a group may be only a fragment of its pathway. Arrows are two-way because the pipeline did not curate directions.

1. R03898 (MNXR15483_i), EC 4.2.1.35
   H2O + citraconate(2-) ⇌ D-erythro-3-methylmalate(2-)  (intracellular)
   Genes: ECO103_0073 or ECO103_0074
   KEGG R03898

2. (2R,3S)-3-methylmalate:NAD+ oxidoreductase (MNXR14719_i), EC 1.1.1.85, 1.1.1.n5
   NADH(2-) + CO(2) + 2-oxobutanoate ⇌ D-erythro-3-methylmalate(2-) + NAD(+)  (intracellular)
   Genes: ECO103_0075
   KEGG R00994

3. 3-Isopropylmalate:NAD+ oxidoreductase (MNXR3132_i), EC 1.1.1.85
   H(+) + NADH(2-) + (2S)-2-isopropyl-3-oxosuccinate(2-) ⇌ NAD(+) + (2R,3S)-3-isopropylmalate(2-)  (intracellular)
   Genes: ECO103_0075
   KEGG R04426

4. 3-Isopropylmalate hydro-lyase (MNXR3133_i), EC 4.2.1.33
   (2R,3S)-3-isopropylmalate(2-) ⇌ 2-isopropylmaleate(2-) + H2O  (intracellular)
   Genes: ECO103_0073 or ECO103_0074 or MetaCyc_GJA9_75_MONOMER
   KEGG R04001

5. 2-Isopropylmalate hydro-lyase (MNXR3134_i), EC 4.2.1.33
   (2S)-2-isopropylmalate(2-) ⇌ 2-isopropylmaleate(2-) + H2O  (intracellular)
   Genes: ECO103_0073 or ECO103_0074 or MetaCyc_GJA9_75_MONOMER
   KEGG R03968

6. L-leucine:NAD+ oxidoreductase (deaminating) (MNXR5732_i), EC 1.4.1.9
   H(+) + NADH(2-) + NH4(+) + 4-methyl-2-oxopentanoate ⇌ L-leucine zwitterion + H2O + NAD(+)  (intracellular)
   Genes: ECO103_4394
   KEGG R01088

7. L-Leucine:2-oxoglutarate aminotransferase (MNXR31792_i), EC 2.6.1.42, 2.6.1.6, 2.6.1.67
   4-methyl-2-oxopentanoate + L-glutamate ⇌ L-leucine zwitterion + 2-oxoglutarate  (intracellular)
   Genes: ECO103_4394 or MetaCyc_GJA9_4553_MONOMER
   KEGG R01090

8. L-Valine:2-oxoglutarate aminotransferase (MNXR32586_i), EC 2.6.1.42, 2.6.1.6
   3-methyl-2-oxobutanoate + L-glutamate ⇌ L-valine zwitterion + 2-oxoglutarate  (intracellular)
   Genes: ECO103_4394 or ECO103_2754 or ECO103_4662 or MetaCyc_GJA9_4553_MONOMER
   KEGG R01214

9. L-Isoleucine:2-oxoglutarate aminotransferase (MNXR31743_i), EC 2.6.1.42, 2.6.1.67
   2-oxoglutarate + L-isoleucine zwitterion ⇌ (S)-3-methyl-2-oxovalerate + L-glutamate  (intracellular)
   Genes: ECO103_4394 or MetaCyc_GJA9_4553_MONOMER
   KEGG R02199

10. (R)-2,3-Dihydroxy-3-methylpentanoate hydro-lyase (MNXR1536_i), EC 4.2.1.9
   H2O + (S)-3-methyl-2-oxovalerate ⇌ (2R,3R)-2,3-dihydroxy-3-methylpentanoate  (intracellular)
   Genes: ECO103_4393 or MetaCyc_GJA9_4552_MONOMER
   KEGG R05070

11. (R)-2,3-Dihydroxy-3-methylpentanoate:NADP+ oxidoreductase (isomerizing) (MNXR15892_i), EC 1.1.1.86
   H(+) + (R)-3-hydroxy-3-methyl-2-oxopentanoate + NADPH ⇌ (2R,3R)-2,3-dihydroxy-3-methylpentanoate + NADP(+)  (intracellular)
   Genes: ECO103_4390
   KEGG R05068

12. (R)-2,3-Dihydroxy-3-methylbutanoate:NADP+ oxidoreductase (isomerizing) (MNXR15675_i), EC 1.1.1.86
   H(+) + 3-hydroxy-3-methyl-2-oxobutanoate + NADPH ⇌ NADP(+) + 2,3-dihydroxy-3-methylbutanoate  (intracellular)
   Genes: ECO103_4390
   KEGG R04440

13. 2,3-Dihydroxy-3-methylbutanoate hydro-lyase (MNXR1535_i), EC 4.2.1.9
   2,3-dihydroxy-3-methylbutanoate ⇌ H2O + 3-methyl-2-oxobutanoate  (intracellular)
   Genes: ECO103_4393 or MetaCyc_GJA9_4552_MONOMER
   KEGG R01209, R04441

14. acetyl-CoA:3-methyl-2-oxobutanoate C-acetyltransferase (thioester-hydrolysing, carboxymethyl-forming) (MNXR3135_i), EC 2.3.3.13, 4.1.3.12
   H2O + acetyl-CoA(4-) + 3-methyl-2-oxobutanoate ⇌ H(+) + CoA + (2S)-2-isopropylmalate(2-)  (intracellular)
   Genes: ECO103_0076 or MetaCyc_GJA9_77_MONOMER
   KEGG R01213

15. L-Valine:pyruvate aminotransferase (MNXR5342_i), EC 2.6.1.66
   3-methyl-2-oxobutanoate + L-alanine zwitterion ⇌ L-valine zwitterion + pyruvate  (intracellular)
   Genes: ECO103_2754 or ECO103_4662 or ECO103_4394 or MetaCyc_GJA9_4829_MONOMER
   KEGG R01215

16. pyruvate:2-oxobutanoate acetaldehydetransferase (decarboxylating) (MNXR385_i), EC 2.2.1.6, 4.1.3.18
   H(+) + 2-oxobutanoate + pyruvate ⇌ (S)-2-hydroxy-2-ethyl-3-oxobutanoate + CO(2)  (intracellular)
   Genes: ECO103_0079 or ECO103_0080 or ECO103_4395 or ECO103_4396 or ECO103_4487 or MetaCyc_GJA9_80_MONOMER or MetaCyc_GJA9_81_MONOMER or MetaCyc_GJA9_4653_MONOMER
   KEGG R08648

17. (S)-2-Aceto-2-hydroxybutanoate:NADP+ oxidoreductase (isomerizing) (MNXR15893_i), EC 1.1.1.86, 5.4.99.3
   (S)-2-hydroxy-2-ethyl-3-oxobutanoate ⇌ (R)-3-hydroxy-3-methyl-2-oxopentanoate  (intracellular)
   Genes: ECO103_4390
   KEGG R05069

18. pyruvate:pyruvate acetaldehydetransferase (decarboxylating) (MNXR392_i), EC 2.2.1.6, 4.1.3.18
   H(+) + 2 pyruvate ⇌ CO(2) + 2-acetyllactate  (intracellular)
   Genes: ECO103_0079 or ECO103_0080 or ECO103_4395 or ECO103_4396 or ECO103_4487 or MetaCyc_GJA9_80_MONOMER or MetaCyc_GJA9_81_MONOMER or MetaCyc_GJA9_4554_MONOMER or MetaCyc_GJA9_4555_MONOMER or MetaCyc_GJA9_4653_MONOMER
   KEGG R00006, R00226

19. 2-Acetolactate methylmutase (MNXR6714_i), EC 1.1.1.86, 5.4.99.3
   3-hydroxy-3-methyl-2-oxobutanoate ⇌ 2-acetyllactate  (intracellular)
   Genes: ECO103_4390
   KEGG R03052, R05071

20. R01652 (MNXR3962_i), EC 1.1.1.85
   H(+) + (2S)-2-isopropyl-3-oxosuccinate(2-) ⇌ CO(2) + 4-methyl-2-oxopentanoate  (intracellular)
   Genes: ECO103_0075
   KEGG R01652

21. L-Valine:NAD+ oxidoreductase(deaminating) (MNXR14818_i), EC 1.4.1.23, 1.4.1.9
   H(+) + NADH(2-) + NH4(+) + 3-methyl-2-oxobutanoate ⇌ L-valine zwitterion + H2O + NAD(+)  (intracellular)
   Genes: ECO103_2754 or ECO103_4394 or ECO103_4662
   KEGG R01434

22. L-Isoleucine:NAD+ oxidoreductase(deaminating) (MNXR14982_i), EC 1.4.1.9
   H2O + L-isoleucine zwitterion + NAD(+) ⇌ H(+) + NADH(2-) + NH4(+) + (S)-3-methyl-2-oxovalerate  (intracellular)
   Genes: ECO103_4394
   KEGG R02196

23. L-threonine ammonia-lyase (2-oxobutanoate-forming) (MNXR5058_i), EC 4.3.1.19
   NH4(+) + 2-oxobutanoate ⇌ L-threonine zwitterion  (intracellular)
   Genes: ECO103_3864 or ECO103_4392 or MetaCyc_GJA9_3992_MONOMER or MetaCyc_GJA9_4551_MONOMER
   KEGG R00996

24. (R)-2-Methylmalate hydro-lyase (MNXR7636_i), EC 4.2.1.35
   H2O + citraconate(2-) ⇌ D-citramalate(2-)  (intracellular)
   Genes: ECO103_0073 or ECO103_0074
   KEGG R03896